Pathway: Protein export - Xanthomonas oryzae pv. oryzae PXO86
KEGG pathway xoy03060
Organism: Xanthomonas oryzae pv. oryzae PXO86 (Prokaryotes > Bacteria > other Gammaproteobacteria > Xanthomonas)
Derived from the reference map by orthology, which does not show that the pathway is active here.
Class: Genetic Information Processing > Folding, sorting and degradation

[Genes]
  secY (AZ54_05905): preprotein translocase subunit SecY [K03076]
  AZ54_05730: preprotein translocase subunit SecE [K03073]
  AZ54_07650: preprotein translocase subunit SecG [K03075]
  secD (AZ54_13580): preprotein translocase subunit SecD [K03072]
  AZ54_13575: preprotein translocase subunit SecF [K03074]
  AZ54_13585: preprotein translocase subunit YajC [K03210]
  AZ54_24450: insertase [K03217]
  secA (AZ54_04825): preprotein translocase subunit SecA [K03070; EC 7.4.2.8]
  AZ54_02955: preprotein translocase subunit SecB [K03071]
  AZ54_17875: signal recognition particle [K03106; EC 3.6.5.4]
  AZ54_08200: cell division protein FtsY [K03110]
  tatA (AZ54_01890): preprotein translocase subunit TatA [K03116]
  AZ54_01895: translocase [K03117]
  AZ54_01900: preprotein translocase subunit TatC [K03118]
  AZ54_15255: signal peptidase [K03100; EC 3.4.21.89]
  AZ54_16290: peptidase A8 [K03101; EC 3.4.23.36]
